Pathway: Biosynthesis of amino acids - Trachymyrmex septentrionalis
KEGG pathway tsep01230
Organism: Trachymyrmex septentrionalis (Eukaryotes > Animals > Insects > Hymenoptera)
The steps and any description are KEGG's general ones. This genome's genes are matched to them by orthology.
Only part of this genome's gene assignments is listed here.
Class: Pathway map

## Glycolysis, core module involving three-carbon compounds (module M00002, complete in this genome)
Step 1: Glycerone phosphate <=> D-Glyceraldehyde 3-phosphate. D-Glyceraldehyde 3-phosphate <=> Glycerone phosphate (R01015, EC 5.3.1.1). Catalysed by triosephosphate isomerase (TIM): Tpi (108752271).
Step 2: D-Glyceraldehyde 3-phosphate <=> 3-Phospho-D-glyceroyl phosphate. D-Glyceraldehyde 3-phosphate + Orthophosphate + NAD+ <=> 3-Phospho-D-glyceroyl phosphate + NADH + H+ (R01061, EC 1.2.1.12). Catalysed by glyceraldehyde 3-phosphate dehydrogenase (phosphorylating): 108754626.
Step 3: 3-Phospho-D-glyceroyl phosphate <=> 3-Phospho-D-glycerate. ATP + 3-Phospho-D-glycerate <=> ADP + 3-Phospho-D-glyceroyl phosphate (R01512, EC 2.7.2.3). Catalysed by phosphoglycerate kinase: Pgk (108750116).
Step 4: 3-Phospho-D-glycerate <=> 2-Phospho-D-glycerate. 2-Phospho-D-glycerate <=> 3-Phospho-D-glycerate (R01518, EC 5.4.2.11). Catalysed by 2,3-bisphosphoglycerate-dependent phosphoglycerate mutase: Pglym78 (108748350).
Step 5: 2-Phospho-D-glycerate <=> Phosphoenolpyruvate. 2-Phospho-D-glycerate <=> Phosphoenolpyruvate + H2O (R00658, EC 4.2.1.11). Catalysed by enolase 1/2/3: 108747120.
Step 6: Phosphoenolpyruvate => Pyruvate. ATP + Pyruvate <=> ADP + Phosphoenolpyruvate (R00200, EC 2.7.1.40). Catalysed by pyruvate kinase: 108746494.

## Pentose phosphate pathway, non-oxidative phase, fructose-6P => ribose-5P (module M00007, complete in this genome)
Step 1: D-Fructose 6-phosphate + D-Glyceraldehyde 3-phosphate <=> D-Erythrose 4-phosphate + D-Xylulose 5-phosphate (R01067, EC 2.2.1.1). Catalysed by transketolase: 108749012.
Step 2: D-Erythrose 4-phosphate + D-Fructose 6-phosphate <=> Sedoheptulose 7-phosphate + D-Glyceraldehyde 3-phosphate. Sedoheptulose 7-phosphate + D-Glyceraldehyde 3-phosphate <=> D-Erythrose 4-phosphate + D-Fructose 6-phosphate (R08575, EC 2.2.1.2). Catalysed by transaldolase: Taldo (108751908).
Step 3: Sedoheptulose 7-phosphate + D-Glyceraldehyde 3-phosphate <=> D-Ribose 5-phosphate + D-Xylulose 5-phosphate (R01641, EC 2.2.1.1). Catalysed by transketolase: 108749012.
Step 4: D-Xylulose 5-phosphate <=> D-Ribulose 5-phosphate. D-Ribulose 5-phosphate <=> D-Xylulose 5-phosphate (R01529, EC 5.1.3.1). Catalysed by ribulose-phosphate 3-epimerase: Rpe (108749675).
Step 5: D-Ribulose 5-phosphate <=> D-Ribose 5-phosphate. D-Ribose 5-phosphate <=> D-Ribulose 5-phosphate (R01056, EC 5.3.1.6). Catalysed by ribose 5-phosphate isomerase A: Rpi (108751061).

## Serine biosynthesis, glycerate-3P => serine (module M00020, complete in this genome)
Step 1: 3-Phospho-D-glycerate <=> 3-Phosphonooxypyruvate. 3-Phospho-D-glycerate + NAD+ <=> 3-Phosphonooxypyruvate + NADH + H+ (R01513, EC 1.1.1.95). Catalysed by D-3-phosphoglycerate dehydrogenase / 2-oxoglutarate reductase: 108750093.
Step 2: 3-Phosphonooxypyruvate <=> O-Phospho-L-serine. O-Phospho-L-serine + 2-Oxoglutarate <=> 3-Phosphonooxypyruvate + L-Glutamate (R04173, EC 2.6.1.52). Catalysed by phosphoserine aminotransferase: 108757168.
Step 3: O-Phospho-L-serine => L-Serine. O-Phospho-L-serine + H2O <=> L-Serine + Orthophosphate (R00582, EC 3.1.3.3). Catalysed by phosphoserine phosphatase: aay (108748959).

## Cysteine biosynthesis, homocysteine + serine => cysteine (module M00338, complete in this genome)
Step 1: L-Serine + L-Homocysteine => L-Cystathionine. L-Serine + L-Homocysteine <=> L-Cystathionine + H2O (R01290, EC 4.2.1.22). Catalysed by cystathionine beta-synthase: Cbs (108752736).
Step 2: L-Cystathionine => L-Cysteine. L-Cystathionine + H2O <=> L-Cysteine + Ammonia + 2-Oxobutanoate (R01001, EC 4.4.1.1). Catalysed by cystathionine gamma-lyase: Cth (108749679), 108749695.

## Proline biosynthesis, glutamate => proline (module M00015, complete in this genome)
Step 1: L-Glutamate => L-Glutamyl 5-phosphate. ATP + L-Glutamate <=> ADP + L-Glutamyl 5-phosphate (R00239, EC 2.7.2.11). Catalysed by delta-1-pyrroline-5-carboxylate synthetase: P5CS (108756004).
Step 2: L-Glutamyl 5-phosphate => L-Glutamate 5-semialdehyde. L-Glutamate 5-semialdehyde + Orthophosphate + NADP+ <=> L-Glutamyl 5-phosphate + NADPH + H+ (R03313, EC 1.2.1.41). Catalysed by delta-1-pyrroline-5-carboxylate synthetase: P5CS.
Step 3: L-Glutamate 5-semialdehyde => (S)-1-Pyrroline-5-carboxylate. L-Glutamate 5-semialdehyde <=> (S)-1-Pyrroline-5-carboxylate + H2O (R03314). Non-enzymatic.
Step 4: (S)-1-Pyrroline-5-carboxylate => L-Proline. Reaction R01251.

## Further reactions
* 3-Methyl-2-oxobutanoic acid <=> L-Valine. L-Valine + 2-Oxoglutarate <=> 3-Methyl-2-oxobutanoic acid + L-Glutamate (R01214, EC 2.6.1.42). Catalysed by branched-chain amino acid aminotransferase: Bcat (108751695).
* (S)-3-Methyl-2-oxopentanoic acid <=> L-Isoleucine. L-Isoleucine + 2-Oxoglutarate <=> (S)-3-Methyl-2-oxopentanoic acid + L-Glutamate (R02199, EC 2.6.1.42). Catalysed by branched-chain amino acid aminotransferase: Bcat.
* L-Citrulline + L-Aspartate => N-(L-Arginino)succinate. ATP + L-Citrulline + L-Aspartate <=> AMP + Diphosphate + N-(L-Arginino)succinate (R01954, EC 6.3.4.5). Catalysed by argininosuccinate synthase: Ass (108753849).
* L-Threonine => 2-Oxobutanoate. L-Threonine <=> 2-Oxobutanoate + Ammonia (R00996, EC 4.3.1.19). Catalysed by threonine dehydratase: 108745410.
* L-Methionine => S-Adenosyl-L-methionine. Orthophosphate + Diphosphate + S-Adenosyl-L-methionine <=> ATP + L-Methionine + H2O (R00177, EC 2.5.1.6). Catalysed by S-adenosylmethionine synthetase: Sam-S (108747511).
* N-Acetylornithine => L-Ornithine. N-Acetylornithine + H2O <=> Acetate + L-Ornithine (R00669, EC 3.5.1.14). Catalysed by aminoacylase: 108749986.
* L-Arginine => L-Ornithine + Urea. L-Arginine + H2O <=> L-Ornithine + Urea (R00551, EC 3.5.3.1). Catalysed by arginase: arg (108754312).
* D-Fructose 6-phosphate <=> D-Fructose 1,6-bisphosphate. ATP + D-Fructose 6-phosphate <=> ADP + D-Fructose 1,6-bisphosphate (R00756, EC 2.7.1.11). Catalysed by 6-phosphofructokinase 1: Pfk (108754558).
* D-Fructose 1,6-bisphosphate <=> D-Glyceraldehyde 3-phosphate. D-Fructose 1,6-bisphosphate <=> Glycerone phosphate + D-Glyceraldehyde 3-phosphate (R01068, EC 4.1.2.13). Catalysed by fructose-bisphosphate aldolase, class I: Ald1 (108753115).
* Phenylpyruvate => L-Phenylalanine. L-Phenylalanine + 2-Oxoglutarate <=> Phenylpyruvate + L-Glutamate (R00694, EC 2.6.1.1). Catalysed by aspartate aminotransferase, mitochondrial: Got2 (108745795).
* 3-(4-Hydroxyphenyl)pyruvate => L-Tyrosine. L-Tyrosine + 2-Oxoglutarate <=> 3-(4-Hydroxyphenyl)pyruvate + L-Glutamate (R00734, EC 2.6.1.1). Catalysed by aspartate aminotransferase, mitochondrial: Got2.
* Isocitrate => 2-Oxoglutarate. Isocitrate + NADP+ <=> 2-Oxoglutarate + CO2 + NADPH + H+ (R00267, EC 1.1.1.42). Catalysed by isocitrate dehydrogenase: Idh (108755932).
* D-Ribose 5-phosphate => 5-Phospho-alpha-D-ribose 1-diphosphate. ATP + D-Ribose 5-phosphate <=> AMP + 5-Phospho-alpha-D-ribose 1-diphosphate (R01049, EC 2.7.6.1). Catalysed by ribose-phosphate pyrophosphokinase: Prps (108746158).
* Pyruvate => Oxaloacetate. ATP + Pyruvate + HCO3- <=> ADP + Orthophosphate + Oxaloacetate (R00344, EC 6.4.1.1). Catalysed by pyruvate carboxylase: PCB (108746091).
* L-Aspartate <=> Oxaloacetate. L-Aspartate + 2-Oxoglutarate <=> Oxaloacetate + L-Glutamate (R00355, EC 2.6.1.1). Catalysed by aspartate aminotransferase, mitochondrial: Got2.
* L-Aspartate => L-Asparagine. ATP + L-Aspartate + L-Glutamine + H2O <=> AMP + Diphosphate + L-Asparagine + L-Glutamate (R00578, EC 6.3.5.4). Catalysed by asparagine synthase (glutamine-hydrolysing): AsnS (108750077).
* L-Glutamate => L-Glutamine. ATP + L-Glutamate + Ammonia <=> ADP + Orthophosphate + L-Glutamine (R00253, EC 6.3.1.2). Catalysed by glutamine synthetase: Gs2 (108748580).
* L-Threonine <=> Glycine. L-Threonine <=> Glycine + Acetaldehyde (R00751, EC 4.1.2.48). Catalysed by threonine aldolase: 108745518.
* Glycine <=> L-Serine. 5,10-Methylenetetrahydrofolate + Glycine + H2O <=> Tetrahydrofolate + L-Serine (R00945, EC 2.1.2.1). Catalysed by glycine hydroxymethyltransferase: Shmt (108753641).
* L-Serine => Pyruvate. L-Serine <=> Pyruvate + Ammonia (R00220, EC 4.3.1.19). Catalysed by threonine dehydratase: 108745410.
* L-Phenylalanine => L-Tyrosine. Tetrahydrobiopterin + L-Phenylalanine + Oxygen <=> Dihydrobiopterin + L-Tyrosine + H2O (R01795, EC 1.14.16.1). Catalysed by phenylalanine-4-hydroxylase: Hn (108747575).
* L-Leucine <=> 4-Methyl-2-oxopentanoate. L-Leucine + 2-Oxoglutarate <=> 4-Methyl-2-oxopentanoate + L-Glutamate (R01090, EC 2.6.1.42). Catalysed by branched-chain amino acid aminotransferase: Bcat.

## Other genes on the map
* 108747754: glutamate synthase (NADH) [K00264; EC 1.4.1.14]

## Modules complete in this genome
* Serine biosynthesis, glycerate-3P => serine (M00020)
* Cysteine biosynthesis, homocysteine + serine => cysteine (M00338)
* Citrate cycle, first carbon oxidation, oxaloacetate => 2-oxoglutarate (M00010)
* Glycolysis, core module involving three-carbon compounds (M00002)
* PRPP biosynthesis, ribose-5P => PRPP (M00005)
* Pentose phosphate pathway, non-oxidative phase, fructose-6P => ribose-5P (M00007)
* Proline biosynthesis, glutamate => proline (M00015)
